Terpenoid backbone biosynthesis in Streptococcus agalactiae SS1014
Subsystem of AGORA2 Streptococcus agalactiae SS1014, a genome-scale metabolic model of Streptococcus agalactiae SS1014, version 2.01. It holds 9 reactions and 6 genes.

1. geranylgeranyltranstransferase, EC 2.5.1.81
   2-trans,6-trans,10-trans-geranylgeranyl diphosphate(3-) + Isopentenyl diphosphate => all-trans-Pentaprenyl diphosphate + Diphosphate  (cytosol)
   Genes: GBS1014_RS01805

2. trans-pentaprenyltranstransferase, EC 2.5.1.90
   Isopentenyl diphosphate + all-trans-Pentaprenyl diphosphate => all-trans-Hexaprenyl diphosphate + Diphosphate  (cytosol)
   Genes: GBS1014_RS01805

3. trans-hexaprenyltranstransferase, EC 2.5.1.30
   all-trans-Hexaprenyl diphosphate + Isopentenyl diphosphate => all-trans-Heptaprenyl diphosphate + Diphosphate  (cytosol)
   Genes: GBS1014_RS01805 and unknown gene

4. all-trans-Heptaprenyltransferase, EC 2.5.1.90
   all-trans-Heptaprenyl diphosphate + Isopentenyl diphosphate => all-trans-Octaprenyl diphosphate + Diphosphate  (cytosol)

5. Hexaprenyl-pyrophosphate-synthase, EC 2.5.1.83
   Farnesyl diphosphate + 3 Isopentenyl diphosphate => all-trans-Hexaprenyl diphosphate + 3 Diphosphate  (cytosol)

6. dimethylallyl-diphosphate:leachianone-G 2-dimethylallyltransferase
   Dimethylallyl diphosphate + Leachianone G <=> Diphosphate + Sophoraflavanone G  (cytosol)
   Genes: GBS1014_RS03825

7. 2-C-methyl-D-erythritol 4-phosphate cytidylyltransferase, EC 2.7.7.60
   2-C-methyl-D-erythritol 4-phosphate + CTP + H+ => 4-(cytidine 5-diphospho)-2-C-methyl-D-erythritol + Diphosphate  (cytosol)
   Genes: GBS1014_RS03105 or WP_001865311.1

8. 4-(cytidine 5-diphospho)-2-C-methyl-D-erythritol kinase, EC 2.7.1.148
   4-(cytidine 5-diphospho)-2-C-methyl-D-erythritol + ATP => 2-phospho-4-(cytidine 5-diphospho)-2-C-methyl-D-erythritol + ADP + H+  (cytosol)
   Genes: GBS1014_RS08515

9. S-prenyl-L-cysteine:oxygen oxidoreductase
   H2O + O2 + Prenyl-L-cysteine => L-cysteine + Hydrogen peroxide + Prenal  (cytosol)
   Genes: WP_000438899.1

Genes: GBS1014_RS08515, GBS1014_RS01805, GBS1014_RS03825, GBS1014_RS03105, WP_001865311.1, WP_000438899.1